A KEGG organism pathway
Organism: Micavibrio aeruginosavorus EPB (Prokaryotes > Bacteria > Bdellovibrionota > Micavibrio)
Projected from a reference pathway through KEGG orthologs, so not all of it need apply to this organism.
Only part of this genome's gene assignments is listed here.

Reaction sequence 1 (genes listed for only part of it)
1. D-Glyceraldehyde 3-phosphate + Pyruvate <=> 1-Deoxy-D-xylulose 5-phosphate. Pyruvate + D-Glyceraldehyde 3-phosphate <=> 1-Deoxy-D-xylulose 5-phosphate + CO2 (R05636, EC 2.2.1.7). Catalysed by 1-deoxy-D-xylulose-5-phosphate synthase: A11S_716.
2. 1-Deoxy-D-xylulose 5-phosphate => 2-C-Methyl-D-erythritol 4-phosphate. 2-C-Methyl-D-erythritol 4-phosphate + NADP+ <=> 1-Deoxy-D-xylulose 5-phosphate + NADPH + H+ (R05688, EC 1.1.1.267). Catalysed by 1-deoxy-D-xylulose-5-phosphate reductoisomerase: A11S_1265.
3. 2-C-Methyl-D-erythritol 4-phosphate => 4-(Cytidine 5'-diphospho)-2-C-methyl-D-erythritol. 2-C-Methyl-D-erythritol 4-phosphate + CTP <=> 4-(Cytidine 5'-diphospho)-2-C-methyl-D-erythritol + Diphosphate (R05633, EC 2.7.7.60). Catalysed by 2-C-methyl-D-erythritol 4-phosphate cytidylyltransferase / 2-C-methyl-D-erythritol 2,4-cyclodiphosphate synthase: A11S_1219.
4. 4-(Cytidine 5'-diphospho)-2-C-methyl-D-erythritol => 2-Phospho-4-(cytidine 5'-diphospho)-2-C-methyl-D-erythritol. 4-(Cytidine 5'-diphospho)-2-C-methyl-D-erythritol + ATP <=> 2-Phospho-4-(cytidine 5'-diphospho)-2-C-methyl-D-erythritol + ADP (R05634, EC 2.7.1.148). Catalysed by 4-diphosphocytidyl-2-C-methyl-D-erythritol kinase: A11S_1891.
5. 2-Phospho-4-(cytidine 5'-diphospho)-2-C-methyl-D-erythritol => 2-C-Methyl-D-erythritol 2,4-cyclodiphosphate. 2-Phospho-4-(cytidine 5'-diphospho)-2-C-methyl-D-erythritol <=> 2-C-Methyl-D-erythritol 2,4-cyclodiphosphate + CMP (R05637, EC 4.6.1.12). Catalysed by 2-C-methyl-D-erythritol 4-phosphate cytidylyltransferase / 2-C-methyl-D-erythritol 2,4-cyclodiphosphate synthase: A11S_1219.
6. 2-C-Methyl-D-erythritol 2,4-cyclodiphosphate => 1-Hydroxy-2-methyl-2-butenyl 4-diphosphate. 2-C-Methyl-D-erythritol 2,4-cyclodiphosphate + 2 Reduced ferredoxin <=> 1-Hydroxy-2-methyl-2-butenyl 4-diphosphate + H2O + 2 Oxidized ferredoxin (R08689, EC 1.17.7.1). Catalysed by (E)-4-hydroxy-3-methylbut-2-enyl-diphosphate synthase: A11S_1365. Alternatively: 1-Hydroxy-2-methyl-2-butenyl 4-diphosphate + H2O + Oxidized flavodoxin <=> 2-C-Methyl-D-erythritol 2,4-cyclodiphosphate + Reduced flavodoxin (R10859, EC 1.17.7.3). Catalysed by (E)-4-hydroxy-3-methylbut-2-enyl-diphosphate synthase: A11S_1365.
7. 1-Hydroxy-2-methyl-2-butenyl 4-diphosphate => Isopentenyl diphosphate. 1-Hydroxy-2-methyl-2-butenyl 4-diphosphate + 2 Reduced ferredoxin + 2 H+ <=> Isopentenyl diphosphate + 2 Oxidized ferredoxin + H2O (R05884, EC 1.17.7.4). Catalysed by 4-hydroxy-3-methylbut-2-en-1-yl diphosphate reductase: A11S_724.
8. Isopentenyl diphosphate <=> Dimethylallyl diphosphate. Reaction R01123.

Reaction sequence 2 (genes listed for only part of it)
1. Dimethylallyl diphosphate + Isopentenyl diphosphate => Geranyl diphosphate. Dimethylallyl diphosphate + Isopentenyl diphosphate <=> Diphosphate + Geranyl diphosphate (R01658, EC 2.5.1.1). Catalysed by farnesyl diphosphate synthase: A11S_718.
2. Geranyl diphosphate + Isopentenyl diphosphate => trans,trans-Farnesyl diphosphate. Geranyl diphosphate + Isopentenyl diphosphate <=> Diphosphate + trans,trans-Farnesyl diphosphate (R02003, EC 2.5.1.10). Catalysed by farnesyl diphosphate synthase: A11S_718.
3. trans,trans-Farnesyl diphosphate + Isopentenyl diphosphate => Geranylgeranyl diphosphate. Reaction R02061.

Further reactions
  Acetyl-CoA <=> Acetoacetyl-CoA. 2 Acetyl-CoA <=> CoA + Acetoacetyl-CoA (R00238, EC 2.3.1.9). Catalysed by acetyl-CoA C-acetyltransferase: A11S_776, A11S_925.
  1-Hydroxy-2-methyl-2-butenyl 4-diphosphate => Dimethylallyl diphosphate. Dimethylallyl diphosphate + 2 Oxidized ferredoxin + H2O <=> 1-Hydroxy-2-methyl-2-butenyl 4-diphosphate + 2 Reduced ferredoxin + 2 H+ (R08210, EC 1.17.7.4). Catalysed by 4-hydroxy-3-methylbut-2-en-1-yl diphosphate reductase: A11S_724.
  trans,trans-Farnesyl diphosphate => di-trans,poly-cis-Undecaprenyl diphosphate. trans,trans-Farnesyl diphosphate + 8 Isopentenyl diphosphate <=> di-trans,poly-cis-Undecaprenyl diphosphate + 8 Diphosphate (R06447, EC 2.5.1.31). Catalysed by undecaprenyl diphosphate synthase: A11S_1267.
  trans,trans-Farnesyl diphosphate => all-trans-Octaprenyl diphosphate. trans,trans-Farnesyl diphosphate + 5 Isopentenyl diphosphate <=> all-trans-Octaprenyl diphosphate + 5 Diphosphate (R09248, EC 2.5.1.90). Catalysed by octaprenyl-diphosphate synthase: A11S_1661.

Name of this pathway: Terpenoid backbone biosynthesis - Micavibrio aeruginosavorus EPB
KEGG pathway man00900
Class: Metabolism > Metabolism of terpenoids and polyketides
